One subsystem of Variovorax_CF313_pacbio.gbk_genome_proteins_newids (pranjan77/syncom_tests), a genome-scale metabolic model of an organism or community that the file does not name: 5 reactions and 4 genes.
The model file names no subsystems; reactions are grouped by the subsystem or pathway that their identifiers have in BiGG, VMH, KEGG or MetaCyc, so a group may be only a fragment of its pathway.

reaction | equation | compartment | EC | gene rule | PMID
1,3-propanediol dehydrogenase | 3-Hydroxypropanal + H+ + NADH <=> 1,3-Propanediol + NAD+ | cytosol | 1.1.1.202 | Variovorax_CF313_pacbio_PROKKA_03476 | -
Glycerol-3-phosphate dehydrogenase (FAD) | FAD + Glycerol 3-phosphate <=> Dihydroxyacetone phosphate + FADH2 | cytosol | 1.1.5.3, 1.1.99.5 | Variovorax_CF313_pacbio_PROKKA_00976 | -
Isobutyryl-CoA mutase | Butanoyl-CoA <=> Isobutyryl-CoA | cytosol | 5.4.99.13 | - | -
3-oxoacid CoA-transferase (Succinyl-CoA: acetoacetate) | Acetoacetate + Succinyl-CoA <=> Acetoacetyl-CoA + Succinate | cytosol | 2.8.3.5 | Variovorax_CF313_pacbio_PROKKA_04028 or (Variovorax_CF313_pacbio_PROKKA_04028 and Variovorax_CF313_pacbio_PROKKA_04029) | -
Vinylacetyl-CoA Delta-isomerase | Vinylacetyl-CoA <=> Crotonoyl-CoA | cytosol | 5.3.3.3 | - | -

Subsystem: Central Metabolism